Fatty acid elongation in Mus musculus
Subsystem of all_models_refined (auz107/DS_Lab), a genome-scale metabolic model of Mus musculus. It holds 25 reactions and 5 genes.

reaction | equation | compartment | EC | gene rule | PMID
DESAT18_10: Fatty acyl-CoA desaturase (n-C18:2CoA -> n-C18:3CoA) | H+ + Alpha-Linolenoyl-CoA + NADH + O2 => 2 H2O + NAD+ + Stearidonyl coenzyme A | cytosol | - | Fads2 | -
FAEL184: Fatty-acyl-CoA elongation (n-C20:4CoA) | 5 H+ + Malonyl CoA C24H33N7O19P3S + 4 NADPH + O2 + Stearidonyl coenzyme A => CO2 + CoA + Eicosatetranoyl coenzyme A + 3 H2O + 4 NADP+ | cytosol | - | Elovl4 | -
DESAT20_2: Fatty acyl-CoA desaturase (n-C20:4CoA -> n-C20:5CoA) | Eicosatetranoyl coenzyme A + H+ + NADH + O2 => 2 H2O + NAD+ + Timnodonyl coenzyme A | cytosol | - | Fads1 | -
FAEL205: Fatty-acyl-CoA elongation (n-C20:5CoA) | 5 H+ + Malonyl CoA C24H33N7O19P3S + 4 NADPH + O2 + Timnodonyl coenzyme A => Clupanodonyl CoA + CO2 + CoA + 3 H2O + 4 NADP+ | cytosol | - | Elovl4 | -
DESAT18_9: Linoleoyl-CoA, hydrogen-donor:oxygen oxidoreductase | H+ + Linoleic coenzyme A + NADH + O2 => 2 H2O + Gamma-linolenoyl-CoA + NAD+ | cytosol | - | Fads2 | -
FAEL183: Fatty-acyl-CoA elongation (n-C18:3CoA) | 5 H+ + Gamma-linolenoyl-CoA + Malonyl CoA C24H33N7O19P3S + 4 NADPH + O2 => CO2 + CoA + Dihomo-gamma-linolenyl coenzyme A + 3 H2O + 4 NADP+ | cytosol | - | Elovl4 | -
DESAT20_1: Fatty acyl-CoA desaturase (n-C20:3CoA -> n-C20:4CoA) | Dihomo-gamma-linolenyl coenzyme A + H+ + NADH + O2 => C20:4-CoA + 2 H2O + NAD+ | cytosol | - | Fads1 | -
FAEL204: Fatty-acyl-CoA elongation (n-C20:4CoA) | C20:4-CoA + 5 H+ + Malonyl CoA C24H33N7O19P3S + 4 NADPH + O2 => Adrenyl coenzyme A + CO2 + CoA + 3 H2O + 4 NADP+ | cytosol | - | Elovl4 | -
DESAT22_1p: Fatty acyl-CoA desaturase (n-C22:4CoA -> n-C22:5CoA) | Adrenyl coenzyme A + H+ + NADH + O2 => Docosa-4,7,10,13,16-pentaenoyl coenzyme A + 2 H2O + NAD+ | peroxisome | - | - | -
DESAT22_2p: Fatty acyl-CoA desaturase (n-C22:5CoA -> n-C22:6CoA) | Clupanodonyl CoA + H+ + NADH + O2 => Cervonyl coenzyme A + 2 H2O + NAD+ | peroxisome | - | - | -
DESAT24_1: Fatty acyl-CoA desaturase (n-C24:5CoA -> n-C24:6CoA) | H+ + NADH + O2 + Tetracosapentaenoyl coenzyme A, n-3 => 2 H2O + NAD+ + Tetracosahexaenoyl coenzyme A | cytosol | - | Fads2 | -
FAS80COA_L: Fatty acyl CoA synthase  n C80CoA   lumped reaction | Acetyl-CoA + 9 H+ + 3 Malonyl CoA C24H33N7O19P3S + 6 NADPH => 3 CO2 + 3 CoA + 3 H2O + 6 NADP+ + Octanoyl-CoA (n-C8:0CoA) | cytosol | 2.3.1.86 | Fasn | -
FAS100COA: Fatty acyl CoA synthase  n C100CoA | 3 H+ + Malonyl CoA C24H33N7O19P3S + 2 NADPH + Octanoyl-CoA (n-C8:0CoA) => CO2 + CoA + Decanoyl-CoA (n-C10:0CoA) + H2O + 2 NADP+ | cytosol | 2.3.1.86 | Fasn | -
FAS120COA: Fatty acyl CoA synthase  n C120CoA | Decanoyl-CoA (n-C10:0CoA) + 3 H+ + Malonyl CoA C24H33N7O19P3S + 2 NADPH => CO2 + CoA + Dodecanoyl-CoA (n-C12:0CoA) + H2O + 2 NADP+ | cytosol | 2.3.1.86 | Fasn | -
FAS140COA: Fatty acyl CoA synthase  n C140CoA | Dodecanoyl-CoA (n-C12:0CoA) + 3 H+ + Malonyl CoA C24H33N7O19P3S + 2 NADPH => CO2 + CoA + H2O + 2 NADP+ + Tetradecanoyl-CoA (n-C14:0CoA) | cytosol | 2.3.1.86 | Fasn | -
FAS160COA: Fatty acyl CoA synthase  n C160CoA | 3 H+ + Malonyl CoA C24H33N7O19P3S + 2 NADPH + Tetradecanoyl-CoA (n-C14:0CoA) => CO2 + CoA + H2O + 2 NADP+ + Palmitoyl-CoA (n-C16:0CoA) | cytosol | 2.3.1.86 | Fasn | -
DESAT16_2: Palmitoyl-CoA desaturase (n-C16:0CoA -> n-C16:1CoA) | H+ + NADH + O2 + Palmitoyl-CoA (n-C16:0CoA) => 2 H2O + Hexadecenoyl-CoA (n-C16:1CoA) + NAD+ | cytosol | - | Scd1 | -
FAS180COA: Fatty acyl CoA synthase  n C180CoA | 3 H+ + Malonyl CoA C24H33N7O19P3S + 2 NADPH + Palmitoyl-CoA (n-C16:0CoA) => CO2 + CoA + H2O + 2 NADP+ + Stearoyl-CoA (n-C18:0CoA) | cytosol | 2.3.1.86 | Fasn | -
DESAT18_3: Stearoyl-CoA desaturase (n-C18:0CoA -> n-C18:1CoA) | H+ + NADH + O2 + Stearoyl-CoA (n-C18:0CoA) => 2 H2O + NAD+ + Octadecenoyl-CoA (n-C18:1CoA) | cytosol | - | Scd1 | -
DESAT18_6: Fatty acyl-CoA desaturase (n-C18:1CoA -> n-C18:2CoA) | H+ + NADH + O2 + Octadecenoyl-CoA (n-C18:1CoA) => 2 H2O + Linoelaidyl coenzyme A + NAD+ | cytosol | - | Fads2 | -
DESAT18_4: Stearoyl-CoA desaturase (n-C18:0CoA -> n-C18:1CoA) | H+ + NADH + O2 + Stearoyl-CoA (n-C18:0CoA) => 2 H2O + NAD+ + Vaccenyl coenzyme A | cytosol | - | Scd1 | -
DESAT18_7: Fatty acyl-CoA desaturase (n-C18:1CoA -> n-C18:2CoA) | H+ + NADH + O2 + Vaccenyl coenzyme A => 2 H2O + Linoelaidyl coenzyme A + NAD+ | cytosol | - | Fads2 | -
DESAT18_5: Stearoyl-CoA desaturase (n-C18:0CoA -> n-C18:1CoA) | H+ + NADH + O2 + Stearoyl-CoA (n-C18:0CoA) => 2 H2O + NAD+ + Trans-Octadec-2-enoyl-CoA | cytosol | - | Scd1 | -
DESAT18_8: Fatty acyl-CoA desaturase (n-C18:1CoA -> n-C18:2CoA) | H+ + NADH + O2 + Trans-Octadec-2-enoyl-CoA => 2 H2O + Linoelaidyl coenzyme A + NAD+ | cytosol | - | Fads2 | -
KAS8: B-ketoacyl synthetase (palmitate, n-C16:0) | Acetyl-CoA + 20 H+ + 7 Malonyl CoA C24H33N7O19P3S + 14 NADPH => 7 CO2 + 8 CoA + 6 H2O + Hexadecanoate (n-C16:0) + 14 NADP+ | cytosol | 2.3.1.41, 2.3.1.85 | Fasn | -